A KEGG organism pathway
Organism: Geobacillus sp. Y4.1MC1 (Prokaryotes > Bacteria > Bacilli > Geobacillus)
The steps and any description are KEGG's general ones. This genome's genes are matched to them by orthology.
Only part of this genome's gene assignments is listed here.

Reactions
* Formamide => Ammonia. Formamide + H2O <=> Formate + Ammonia (R00524, EC 3.5.1.49). Catalysed by formamidase: GY4MC1_2460.
* alpha-Aminopropiononitrile => Alanine. alpha-Aminopropiononitrile + 2 H2O <=> Alanine + Ammonia (R03542, EC 3.5.5.1). Catalysed by nitrilase: GY4MC1_1997.
* gamma-Amino-gamma-cyanobutanoate => Glutamate. gamma-Amino-gamma-cyanobutanoate + 2 H2O <=> Glutamate + Ammonia (R01887, EC 3.5.5.1). Catalysed by nitrilase: GY4MC1_1997.
* L-Asparagine => L-Aspartate. L-Asparagine + H2O <=> L-Aspartate + Ammonia (R00485, EC 3.5.1.1). Catalysed by L-asparaginase: GY4MC1_1321.
* 3-Cyano-L-alanine => gamma-Glutamyl-beta-cyanoalanine. 3-Cyano-L-alanine + L-Glutamate <=> gamma-Glutamyl-beta-cyanoalanine + H2O (R03970, EC 2.3.2.2). Catalysed by gamma-glutamyltranspeptidase / glutathione hydrolase: GY4MC1_3675.
* 3-Aminopropiononitrile => gamma-Glutamyl-beta-aminopropiononitrile. 3-Aminopropiononitrile + L-Glutamate <=> gamma-Glutamyl-beta-aminopropiononitrile + H2O (R03971, EC 2.3.2.2). Catalysed by gamma-glutamyltranspeptidase / glutathione hydrolase: GY4MC1_3675.
* Glycine <=> L-Serine. 5,10-Methylenetetrahydrofolate + Glycine + H2O <=> Tetrahydrofolate + L-Serine (R00945, EC 2.1.2.1). Catalysed by glycine hydroxymethyltransferase: GY4MC1_3708.

This pathway is Cyanoamino acid metabolism - Geobacillus sp. Y4.1MC1.
KEGG pathway gmc00460
Class: Metabolism > Metabolism of other amino acids
